Cardiolipin Biosynthesis CL(18:1(11Z)/22:5(4Z,7Z,10Z,13Z,16Z)/22:5(7Z,10Z,13Z,16Z,19Z)/16:1(9Z)) (SMP0070687, PW071703)

Organism: Mus musculus
Category: Metabolic

Summary
Cardiolipin (CL) is an important component of the inner mitochondrial membrane where it constitutes about 20% of the total lipid composition. It is essential for the optimal function of numerous enzymes that are involved in mitochondrial energy metabolism (Wikipedia). Cardiolipin biosynthesis occurs mainly in the mitochondria, but there also exists an alternative synthesis route for CDP-diacylglycerol that takes place in the endoplasmic reticulum. This second route may supplement this pathway. All membrane-localized enzymes are coloured dark green in the image. First, dihydroxyacetone phosphate (or glycerone phosphate) from glycolysis is used by the cytosolic enzyme glycerol-3-phosphate dehydrogenase [NAD(+)] to synthesize sn-glycerol 3-phosphate. Second, the mitochondrial outer membrane enzyme glycerol-3-phosphate acyltransferase esterifies an acyl-group to the sn-1 position of sn-glycerol 3-phosphate to form 1-acyl-sn-glycerol 3-phosphate (lysophosphatidic acid or LPA). Third, the enzyme 1-acyl-sn-glycerol-3-phosphate acyltransferase converts LPA into phosphatidic acid (PA or 1,2-diacyl-sn-glycerol 3-phosphate) by esterifying an acyl-group to the sn-2 position of the glycerol backbone. PA is then transferred to the inner mitochondrial membrane to continue cardiolipin synthesis. Fourth, magnesium-dependent phosphatidate cytidylyltransferase catalyzes the conversion of PA into CDP-diacylglycerol. Fifth, CDP-diacylglycerol--glycerol-3-phosphate 3-phosphatidyltransferase synthesizes phosphatidylglycerophosphate (PGP). Sixth, phosphatidylglycerophosphatase and protein-tyrosine phosphatase dephosphorylates PGP to form phosphatidylglycerol (PG). Last, cardiolipin synthase catalyzes the synthesis of cardiolipin by transferring a phosphatidyl group from a second CDP-diacylglycerol to PG. It requires a divalent metal cation cofactor.

Proteins
Glycerol-3-phosphate acyltransferase 1, mitochondrial (Gpam, Q61586); Phosphatidylglycerophosphatase and protein-tyrosine phosphatase 1 (Ptpmt1, Q66GT5); CDP-diacylglycerol--glycerol-3-phosphate 3-phosphatidyltransferase, mitochondrial (Pgs1, Q8BHF7); Phosphatidate cytidylyltransferase 2 (Cds2, Q99L43); 1-acyl-sn-glycerol-3-phosphate acyltransferase epsilon (Agpat5, Q9D1E8); Cardiolipin synthase (CMP-forming) (Crls1, Q80ZM8); Glycerol-3-phosphate dehydrogenase [NAD(+)], cytoplasmic (Gpd1, P13707)

Metabolites
CDP-DG(18:1(11Z)/22:5(4Z,7Z,10Z,13Z,16Z)); CDP-DG(22:5(7Z,10Z,13Z,16Z,19Z)/16:1(9Z)); CL(18:1(11Z)/22:5(4Z,7Z,10Z,13Z,16Z)/22:5(7Z,10Z,13Z,16Z,19Z)/16:1(9Z)); Coenzyme A; Cytidine monophosphate; Cytidine triphosphate; Dihydroxyacetone phosphate; Glycerol 3-phosphate; Hydrogen Ion; LPA(18:1(11Z)/0:0); NAD; NADH; Osbondoyl-CoA; PA(18:1(11Z)/22:5(4Z,7Z,10Z,13Z,16Z)); PG(18:1(11Z)/22:5(4Z,7Z,10Z,13Z,16Z)); PGP(18:1(11Z)/22:5(4Z,7Z,10Z,13Z,16Z)); Phosphate; Pyrophosphate; Water; cis-Vaccenoyl-CoA

Reactions
1. NADH + Dihydroxyacetone phosphate + Hydrogen Ion => NAD + Glycerol 3-phosphate; catalyst: Glycerol-3-phosphate dehydrogenase [NAD(+)], cytoplasmic (Gpd1)
2. Glycerol 3-phosphate + cis-Vaccenoyl-CoA => Coenzyme A + LPA(18:1(11Z)/0:0); catalyst: Glycerol-3-phosphate acyltransferase 1, mitochondrial (Gpam)
3. Osbondoyl-CoA + LPA(18:1(11Z)/0:0) => Coenzyme A + PA(18:1(11Z)/22:5(4Z,7Z,10Z,13Z,16Z)); catalyst: 1-acyl-sn-glycerol-3-phosphate acyltransferase epsilon (Agpat5)
4. Transport: PA(18:1(11Z)/22:5(4Z,7Z,10Z,13Z,16Z)) [Mitochondrial Outer Membrane] => PA(18:1(11Z)/22:5(4Z,7Z,10Z,13Z,16Z)) [Mitochondrial Inner Membrane]
5. Cytidine triphosphate + PA(18:1(11Z)/22:5(4Z,7Z,10Z,13Z,16Z)) => CDP-DG(18:1(11Z)/22:5(4Z,7Z,10Z,13Z,16Z)) + Pyrophosphate; catalyst: Phosphatidate cytidylyltransferase 2 (Cds2); EC 2.7.7.41
6. CDP-DG(18:1(11Z)/22:5(4Z,7Z,10Z,13Z,16Z)) + Glycerol 3-phosphate => Cytidine monophosphate + PGP(18:1(11Z)/22:5(4Z,7Z,10Z,13Z,16Z)); catalyst: CDP-diacylglycerol--glycerol-3-phosphate 3-phosphatidyltransferase, mitochondrial (Pgs1); EC 2.7.8.5
7. Water + PGP(18:1(11Z)/22:5(4Z,7Z,10Z,13Z,16Z)) => PG(18:1(11Z)/22:5(4Z,7Z,10Z,13Z,16Z)) + Phosphate; catalyst: Phosphatidylglycerophosphatase and protein-tyrosine phosphatase 1 (Ptpmt1)
8. PG(18:1(11Z)/22:5(4Z,7Z,10Z,13Z,16Z)) + CDP-DG(22:5(7Z,10Z,13Z,16Z,19Z)/16:1(9Z)) => Cytidine monophosphate + CL(18:1(11Z)/22:5(4Z,7Z,10Z,13Z,16Z)/22:5(7Z,10Z,13Z,16Z,19Z)/16:1(9Z)); catalyst: Cardiolipin synthase (CMP-forming) (Crls1)

Linked pathways
Glycolysis via Dihydroxyacetone phosphate